methylglyoxal degradation V in an organism or community that the file does not name
Subsystem of miBC2022_Anaerotardibacter_muris_CLA_AA_M13-draft (thh32/MiMiC2), a genome-scale metabolic model of an organism or community that the file does not name. It holds 3 reactions and 3 genes.

- NADP + Lactaldehyde ⇌ H+ + NADPH + 2-Oxopropanal in the cytosol. lactaldehyde:NADP+ oxidoreductase (EC 1.1.1.283), encoded by NODE_1_length_475860_cov_74.251346_313455_314246 or NODE_1_length_475860_cov_74.251346_74443_75276 or NODE_1_length_475860_cov_74.251346_69775_70548. KEGG R02260; MetaNetX MNXR101010.
- H+ + NADPH + 2-Oxopropanal → NADP + L-Lactaldehyde in the cytosol. (S)-Lactaldehyde:NADP+ oxidoreductase (EC 1.1.1.283), encoded by NODE_1_length_475860_cov_74.251346_313455_314246 or NODE_1_length_475860_cov_74.251346_74443_75276 or NODE_1_length_475860_cov_74.251346_69775_70548. KEGG R02260; MetaNetX MNXR101010.
- NADP + D-Lactaldehyde ⇌ H+ + NADPH + 2-Oxopropanal in the cytosol. lactaldehyde:NADP+ oxidoreductase (EC 1.1.1.283), encoded by NODE_1_length_475860_cov_74.251346_313455_314246 or NODE_1_length_475860_cov_74.251346_74443_75276 or NODE_1_length_475860_cov_74.251346_69775_70548.

Genes: NODE_1_length_475860_cov_74.251346_313455_314246, NODE_1_length_475860_cov_74.251346_74443_75276, NODE_1_length_475860_cov_74.251346_69775_70548